pyruvate fermentation to isobutanol (engineered) in an organism or community that the file does not name
Subsystem of Mada106 (Talon-Jost/SynCom), a genome-scale metabolic model of an organism or community that the file does not name. It holds 36 reactions and 11 genes.

reaction | equation | compartment | EC | gene rule | PMID
Ethanol:NAD+ oxidoreductase | NAD + Ethanol ⇌ H+ + NADH + Acetaldehyde | cytosol | 1.1.1.1 | gnl_DSMZ_unitig_0_quiver_consensus_2879521_2878382 | -
Glycerol:NAD+ oxidoreductase | NAD + Glycerol ⇌ H+ + NADH + D-Glyceraldehyde | cytosol | 1.1.1.21, 1.1.1.139 | gnl_DSMZ_unitig_0_quiver_consensus_2879521_2878382 or gnl_DSMZ_unitig_0_quiver_consensus_3015558_3014731 or gnl_DSMZ_unitig_0_quiver_consensus_3145534_3146394 | -
Retinol:NAD+ oxidoreductase | NAD + Retinol ⇌ H+ + NADH + Retinal | cytosol | 1.1.1.105 | gnl_DSMZ_unitig_0_quiver_consensus_251566_252099 or gnl_DSMZ_unitig_0_quiver_consensus_2879521_2878382 | -
Propane-1,3-diol:NAD+ 1-oxidoreductase | H+ + NADH + Propanal ⇌ NAD + Optal | cytosol | 1.1.1.202 | gnl_DSMZ_unitig_0_quiver_consensus_2871294_2872535 or gnl_DSMZ_unitig_0_quiver_consensus_2879521_2878382 | -
Phenylethylalcohol:NAD+ oxidoreductase | NAD + 2-phenylethanol ⇌ H+ + NADH + alpha-Tolualdehyde | cytosol | 1.1.1.1 | gnl_DSMZ_unitig_0_quiver_consensus_2879521_2878382 | -
4-Hydroxyphenylethanol:NAD+ oxidoreductase | NAD + Tyrosol ⇌ H+ + NADH + 4-Hydroxyphenylacetaldehyde | cytosol | 1.1.1.1 | gnl_DSMZ_unitig_0_quiver_consensus_2879521_2878382 | -
rxn03282 | NAD + 5beta-Cholestane-3alpha,7alpha,26-triol ⇌ H+ + NADH + 3alpha,7alpha-Dihydroxy-5beta-cholestan-26-al | cytosol | 1.1.1.1 | gnl_DSMZ_unitig_0_quiver_consensus_2879521_2878382 | -
3,4-Dihydroxyphenylethyleneglycol:NAD+ oxidoreductase | NAD + 3,4-Dihydroxyphenylethyleneglycol ⇌ H+ + NADH + 3,4-Dihydroxymandelaldehyde | cytosol | 1.1.1.1 | gnl_DSMZ_unitig_0_quiver_consensus_2879521_2878382 | -
3-Methylbutanol:NAD(P) oxidoreductase | NAD + Isoamyl alcohol ⇌ H+ + NADH + 3-Methylbutanal | cytosol | 1.1.1.1 | gnl_DSMZ_unitig_0_quiver_consensus_2879521_2878382 | -
1-hydroxymethylnaphthalene:NAD+ oxidoreductase | NAD + 1-Naphthalenemethanol ⇌ H+ + NADH + 1-Naphthaldehyde | cytosol | 1.1.1.1 | gnl_DSMZ_unitig_0_quiver_consensus_2879521_2878382 | -
(2-naphthyl)methanol:NAD+ oxidoreductase | NAD + (2-Naphthyl)methanol ⇌ H+ + NADH + 2-Naphthaldehyde | cytosol | 1.1.1.1 | gnl_DSMZ_unitig_0_quiver_consensus_2879521_2878382 | -
Trichloroethanol:NAD+ oxidoreductase | H+ + NADH + Chloral hydrate → H2O + NAD + Trichloroethanol | cytosol | 1.1.1.1 | gnl_DSMZ_unitig_0_quiver_consensus_2879521_2878382 | -
alcophosphamide:NAD+ oxidoreductase | H+ + NADH + Aldophosphamide ⇌ NAD + Alcophosphamide | cytosol | 1.1.1.1 | gnl_DSMZ_unitig_0_quiver_consensus_2879521_2878382 | -
2-phenyl-1,3-propanediol monocarbamate:NAD+ oxidoreductase | NAD + 2-Phenyl-1,3-propanediol monocarbamate ⇌ H+ + NADH + 3-Carbamoyl-2-phenylpropionaldehyde | cytosol | 1.1.1.1 | gnl_DSMZ_unitig_0_quiver_consensus_2879521_2878382 | -
4-hydroxy-5-phenyltetrahydro-1,3-oxazin-2-one:NAD+ oxidoreductase | NAD + 4-Hydroxy-5-phenyltetrahydro-1,3-oxazin-2-one ⇌ H+ + NADH + 5-Phenyl-1,3-oxazinane-2,4-dione | cytosol | 1.1.1.1 | gnl_DSMZ_unitig_0_quiver_consensus_2879521_2878382 | -
trans-3-Chloro-2-propene-1-ol:NAD+ oxidoreductase | NAD + trans-3-Chloro-2-propene-1-ol ⇌ H+ + NADH + 3-Chloroallyl aldehyde | cytosol | 1.1.1.1 | gnl_DSMZ_unitig_0_quiver_consensus_2879521_2878382 | -
cis-3-Chloro-2-propene-1-ol:NAD+ oxidoreductase | NAD + cis-3-Chloro-2-propene-1-ol ⇌ H+ + NADH + cis-3-Chloroallyl aldehyde | cytosol | 1.1.1.1 | gnl_DSMZ_unitig_0_quiver_consensus_2879521_2878382 | -
(R)-2,3-Dihydroxy-3-methylbutanoate:NADP+ oxidoreductase (isomerizing) | NADP + (2R)-2,3-dihydroxy-3-methylbutanoate ⇌ H+ + NADPH + (2S)-2-hydroxy-2-methyl-3-oxobutanoate | cytosol | 1.1.1.86, 1.1.1.89 | gnl_DSMZ_unitig_0_quiver_consensus_927825_928841 | -
(S)-2-Acetolactate pyruvate-lyase (carboxylating) | TPP + (2S)-2-hydroxy-2-methyl-3-oxobutanoate ⇌ Pyruvate + 2-Hydroxyethyl-ThPP | cytosol | 2.2.1.6, 4.1.3.18 | gnl_DSMZ_unitig_0_quiver_consensus_925404_927167 and gnl_DSMZ_unitig_0_quiver_consensus_927234_927710 | -
pyruvate:pyruvate acetaldehydetransferase (decarboxylating) | H+ + 2 Pyruvate → CO2 + ALCTT | cytosol | 2.2.1.6, 4.1.3.18 | gnl_DSMZ_unitig_0_quiver_consensus_925404_927167 and gnl_DSMZ_unitig_0_quiver_consensus_927234_927710 | -
2-Acetolactate pyruvate-lyase (carboxylating) | ALCTT + TPP ⇌ Pyruvate + 2-Hydroxyethyl-ThPP | cytosol | 2.2.1.6, 4.1.3.18 | gnl_DSMZ_unitig_0_quiver_consensus_925404_927167 and gnl_DSMZ_unitig_0_quiver_consensus_927234_927710 | -
pyruvate:thiamin diphosphate acetaldehydetransferase (decarboxylating) | H+ + Pyruvate + TPP → CO2 + 2-Hydroxyethyl-ThPP | cytosol | 1.2.4.1 | gnl_DSMZ_unitig_0_quiver_consensus_2817601_2816621 and gnl_DSMZ_unitig_0_quiver_consensus_925404_927167 and gnl_DSMZ_unitig_0_quiver_consensus_927234_927710 | -
(S)-2-Aceto-2-hydroxybutanoate pyruvate-lyase (carboxylating) | 2-Hydroxyethyl-ThPP + 2-Oxobutyrate ⇌ TPP + 2-Aceto-2-hydroxybutanoate | cytosol | 2.2.1.6, 4.1.3.18 | gnl_DSMZ_unitig_0_quiver_consensus_925404_927167 and gnl_DSMZ_unitig_0_quiver_consensus_927234_927710 | -
(S)-2-Aceto-2-hydroxybutanoate:NADP+ oxidoreductase (isomerizing) | 2-Aceto-2-hydroxybutanoate ⇌ (R)-3-Hydroxy-3-methyl-2-oxopentanoate | cytosol | 1.1.1.86, 1.1.1.89 | gnl_DSMZ_unitig_0_quiver_consensus_927825_928841 | -
(R)-2,3-Dihydroxy-3-methylpentanoate:NADP+ oxidoreductase (isomerizing) | NADP + 2,3-Dihydroxy-3-methylvalerate ⇌ H+ + NADPH + (R)-3-Hydroxy-3-methyl-2-oxopentanoate | cytosol | 1.1.1.86, 1.1.1.89 | gnl_DSMZ_unitig_0_quiver_consensus_927825_928841 | -
ketol-acid reductoisomerase (2-Acetolactate) | H+ + NADPH + 2-Aceto-2-hydroxybutanoate ⇌ NADP + 2,3-Dihydroxy-3-methylvalerate | cytosol | 1.1.1.86, 1.1.1.89 | gnl_DSMZ_unitig_0_quiver_consensus_927825_928841 | -
(R)-2,3-Dihydroxy-3-methylpentanoate hydro-lyase | 2,3-Dihydroxy-3-methylvalerate → H2O + 3MOP | cytosol | 4.2.1.9 | gnl_DSMZ_unitig_0_quiver_consensus_1509573_1507798 or gnl_DSMZ_unitig_0_quiver_consensus_933000_934832 | -
(3S)-3-Methyl-2-oxopentanoate carboxy-lyase | H+ + 3MOP → CO2 + 2-Methylbutanal | cytosol | 4.1.1.72 | - | -
dihydroxy-acid dehydratase (2,3-dihydroxy-3-methylpentanoate) | 2,3-Dihydroxy-3-methylvalerate → H2O + (R)-2-Oxo-3-methylpentanoate | cytosol | 4.2.1.9 | gnl_DSMZ_unitig_0_quiver_consensus_1509573_1507798 or gnl_DSMZ_unitig_0_quiver_consensus_933000_934832 | -
pyruvate:2-oxobutanoate acetaldehydetransferase (decarboxylating) | H+ + Pyruvate + 2-Oxobutyrate → CO2 + 2-Aceto-2-hydroxybutanoate | cytosol | 2.2.1.6, 4.1.3.18 | gnl_DSMZ_unitig_0_quiver_consensus_925404_927167 and gnl_DSMZ_unitig_0_quiver_consensus_927234_927710 | -
pyruvate:pyruvate acetaldehydetransferase (decarboxylating) | H+ + 2 Pyruvate → CO2 + (2S)-2-hydroxy-2-methyl-3-oxobutanoate | cytosol | 2.2.1.6, 4.1.3.18 | gnl_DSMZ_unitig_0_quiver_consensus_925404_927167 and gnl_DSMZ_unitig_0_quiver_consensus_927234_927710 | -
(S)-2-Acetolactate methylmutase | (2S)-2-hydroxy-2-methyl-3-oxobutanoate ⇌ 2-Oxo-3-hydroxyisovalerate | cytosol | 1.1.1.86, 1.1.1.89 | gnl_DSMZ_unitig_0_quiver_consensus_927825_928841 | -
(R)-2,3-Dihydroxy-3-methylbutanoate:NADP+ oxidoreductase (isomerizing) | NADP + 2,3-Dihydroxy-isovalerate ⇌ H+ + NADPH + 2-Oxo-3-hydroxyisovalerate | cytosol | 1.1.1.86, 1.1.1.89 | gnl_DSMZ_unitig_0_quiver_consensus_927825_928841 | -
2,3-Dihydroxy-3-methylbutanoate:NADP+ oxidoreductase (isomerizing) | H+ + ALCTT + NADPH → NADP + 2,3-Dihydroxy-isovalerate | cytosol | 1.1.1.86, 1.1.1.89 | gnl_DSMZ_unitig_0_quiver_consensus_927825_928841 | -
2,3-Dihydroxy-3-methylbutanoate hydro-lyase | 2,3-Dihydroxy-isovalerate → H2O + 3-Methyl-2-oxobutanoate | cytosol | 4.2.1.9 | gnl_DSMZ_unitig_0_quiver_consensus_1509573_1507798 or gnl_DSMZ_unitig_0_quiver_consensus_933000_934832 | -
(R)-2,3-Dihydroxy-3-methylbutanoate hydro-lyase | (2R)-2,3-dihydroxy-3-methylbutanoate → H2O + 3-Methyl-2-oxobutanoate | cytosol | 4.2.1.9 | gnl_DSMZ_unitig_0_quiver_consensus_1509573_1507798 or gnl_DSMZ_unitig_0_quiver_consensus_933000_934832 | -

Genes: gnl_DSMZ_unitig_0_quiver_consensus_925404_927167, gnl_DSMZ_unitig_0_quiver_consensus_927234_927710, gnl_DSMZ_unitig_0_quiver_consensus_2817601_2816621, gnl_DSMZ_unitig_0_quiver_consensus_2879521_2878382, gnl_DSMZ_unitig_0_quiver_consensus_3015558_3014731, gnl_DSMZ_unitig_0_quiver_consensus_3145534_3146394, gnl_DSMZ_unitig_0_quiver_consensus_1509573_1507798, gnl_DSMZ_unitig_0_quiver_consensus_933000_934832, gnl_DSMZ_unitig_0_quiver_consensus_251566_252099, gnl_DSMZ_unitig_0_quiver_consensus_2871294_2872535, gnl_DSMZ_unitig_0_quiver_consensus_927825_928841